Reactions with no subsystem in an organism or community that the file does not name (part 5 of 79)
Subsystem of Universal-model-MNXref-balanced (pwendering/COMMIT), a genome-scale metabolic model of an organism or community that the file does not name. It holds 21233 reactions.

- H(+) + hexadecanoate + 1-hexadecanoyl-sn-glycero-3-phosphoethanolamine <-> H2O + 1,2-dihexadecanoyl-sn-glycero-3-phosphoethanolamine in the cytosol. MNXR102999_c, no gene assigned.
- Diglyceride Braun prolipoprotein + 2-hexadecanoyl-sn-glycero-3-phosphoethanolamine <-> Glyceryl Braun prolipoprotein + 1,2-dihexadecanoyl-sn-glycero-3-phosphoethanolamine in the cytosol. MNXR103195_c, no gene assigned.
- Glyceryl Braun prolipoprotein + 2-16:0-lysoPG <-> Braun prolipoprotein + 1,2-dihexadecanoyl-sn-glycero-3-phospho-(1'-sn-glycerol) in the cytosol. MNXR103194_c, no gene assigned.
- hexadecanoate + ATP + 2-16:0-lysoPG <-> diphosphate + AMP + 1,2-dihexadecanoyl-sn-glycero-3-phospho-(1'-sn-glycerol) in the cytosol. MNXR94774_c, no gene assigned.
- 1,2-dihexadecanoyl-sn-glycero-3-phospho-(1'-sn-glycerol) + 2-hexadecanoyl-sn-glycero-3-phosphoethanolamine <-> sn-glycero-3-phosphoethanolamine + acyl phosphatidylglycerol (n-C16:0) in the cytosol. MNXR101172_c, no gene assigned.
- H(+) + hexadecanoate + sn-glycero-3-phosphoethanolamine <-> H2O + 1-hexadecanoyl-sn-glycero-3-phosphoethanolamine in the cytosol. MNXR101151_c, no gene assigned.
- CoA + 1,2-dihexadecanoyl-sn-glycero-3-phosphoethanolamine <-> 1-hexadecanoyl-sn-glycero-3-phosphoethanolamine + hexadecanoyl-CoA in the cytosol. MNXR126849_c, no gene assigned.
- CoA + 1-hexadecanoyl-2-octadecanoyl-sn-glycero-3-phosphoethanolamine <-> octadecanoyl-CoA + 1-hexadecanoyl-sn-glycero-3-phosphoethanolamine in the cytosol. MNXR126850_c, no gene assigned.
- H(+) + octadecanoyl-CoA + FAD <-> FADH2 + (2E)-octadecenoyl-CoA in the cytosol. MNXR95317_c, no gene assigned.
- H2O2 + (2E)-octadecenoyl-CoA <-> octadecanoyl-CoA + O2 in the cytosol. MNXR95368_c, no gene assigned.
- Octadecenoyl-CoA (n-C18:1CoA) + 2 H2O + NADP(+) <-> H(+) + octadecanoyl-CoA + O2 + NADPH in the cytosol. MNXR97240_c, no gene assigned.
- Octadecenoyl-CoA (n-C18:1CoA) + 2 H2O + NAD(+) <-> H(+) + NADH + octadecanoyl-CoA + O2 in the cytosol. MNXR97243_c, no gene assigned.
- H(+) + NADH + octadecanoyl-CoA + O2 <-> 2 H2O + Vacccoa + NAD(+) in the cytosol. MNXR97244_c, no gene assigned.
- H(+) + NADH + O2 + Vacccoa <-> 2 H2O + Lneldccoa + NAD(+) in the cytosol. MNXR97247_c, no gene assigned.
- H(+) + NADH + Octadecenoyl-CoA (n-C18:1CoA) + O2 <-> 2 H2O + Lneldccoa + NAD(+) in the cytosol. MNXR97246_c, no gene assigned.
- H(+) + NADH + O2 + (2E)-octadecenoyl-CoA <-> 2 H2O + Lneldccoa + NAD(+) in the cytosol. MNXR97248_c, no gene assigned.
- diphosphate + AMP + Lneldccoa <-> CoA + ATP + Lneldc in the cytosol. MNXR99176_c, no gene assigned.
- 5 CoA + 5 H2O + 3 FAD + Lneldccoa + 5 NAD(+) <-> 2 H(+) + 5 NADH + 5 acetyl-CoA + octanoyl-CoA + 3 FADH2 in the cytosol. MNXR99322_c, no gene assigned.
- NADH + acetyl-CoA + FADH2 + Dmhptcoa <-> CoA + H2O + FAD + Dmnoncoa + NAD(+) in the cytosol. MNXR99272_c, no gene assigned.
- CoA + C11 (trimethyl) fatty acyl-coa + H2O + O2 + NAD(+) <-> H(+) + NADH + H2O2 + Dmnoncoa + propanoyl-CoA in the cytosol. MNXR99379_c, no gene assigned.
- 6 NADH + 6 acetyl-CoA + 6 FADH2 + propanoyl-CoA <-> 6 CoA + 6 H2O + 6 FAD + Ptdcacoa + 6 NAD(+) in the cytosol. MNXR99291_c, no gene assigned.
- NADH + acetyl-CoA + FADH2 + Ptdcacoa <-> CoA + H2O + FAD + Hpdcacoa + NAD(+) in the cytosol. MNXR99311_c, no gene assigned.
- Hpdca + CoA + ATP <-> diphosphate + AMP + Hpdcacoa in the cytosol. MNXR99159_c, no gene assigned.
- 7 NADH + 7 acetyl-CoA + 7 FADH2 + propanoyl-CoA <-> 7 CoA + 7 H2O + 7 FAD + Hpdcacoa + 7 NAD(+) in the cytosol. MNXR99312_c, no gene assigned.
- CoA + Hpdcacrn <-> (R)-carnitine + Hpdcacoa in the cytosol. MNXR100686_c, no gene assigned.
- CoA + Lgnccrn <-> (R)-carnitine + Lgnccoa in the cytosol. MNXR101063_c, no gene assigned.
- CoA + Lneldccrn <-> (R)-carnitine + Lneldccoa in the cytosol. MNXR101101_c, no gene assigned.
- CoA + Lnlccrn <-> (R)-carnitine + (9Z,12Z)-octadecadienoyl-CoA in the cytosol. MNXR101105_c, no gene assigned.
- CoA + Lnlncacrn <-> (R)-carnitine + (9Z,12Z,15Z)-octadecatrienoyl-CoA in the cytosol. MNXR101108_c, no gene assigned.
- CoA + Lnlncgcrn <-> Lnlncgcoa + (R)-carnitine in the cytosol. MNXR101112_c, no gene assigned.
- 5 CoA + Lnlncgcoa + 5 H2O + 2 O2 + 5 NAD(+) <-> 5 H(+) + 5 NADH + 5 acetyl-CoA + 2 H2O2 + octanoyl-CoA in the cytosol. MNXR99326_c, no gene assigned.
- NADH + Decanoyl-CoA (n-C10:0CoA) + acetyl-CoA + FADH2 <-> CoA + H2O + FAD + dodecanoyl-CoA + NAD(+) in the cytosol. MNXR99273_c, no gene assigned.
- CoA + H2O + dodecanoyl-CoA + O2 + NAD(+) <-> H(+) + NADH + Decanoyl-CoA (n-C10:0CoA) + acetyl-CoA + H2O2 in the cytosol. MNXR99274_c, no gene assigned.
- CoA + C12:1 fatty acyl-coa, derived from C18:1 + H2O + NAD(+) <-> H(+) + NADH + Decanoyl-CoA (n-C10:0CoA) + acetyl-CoA in the cytosol. MNXR99275_c, no gene assigned.
- CoA + CO2 + Decanoyl-CoA (n-C10:0CoA) + H2O + 2 NADP(+) <-> 3 H(+) + octanoyl-CoA + malonyl-CoA + 2 NADPH in the cytosol. MNXR99385_c, no gene assigned.
- H(+) + CoA + octanoate <-> H2O + octanoyl-CoA in the cytosol. MNXR99140_c, no gene assigned.
- diphosphate + AMP + octanoyl-CoA <-> CoA + ATP + octanoate in the cytosol. MNXR99205_c, no gene assigned.
- 2 H(+) + NADH + octanoate <-> H2O + octanal + NAD(+) in the cytosol. MNXR95760_c, no gene assigned.
- H(+) + NADH + octanal <-> 1-octanol + NAD(+) in the cytosol. MNXR107794_c, no gene assigned.
- 2 Fe(3+) + H2O + 1-octanol <-> 2 H(+) + 2 Fe(2+) + O2 + octane in the cytosol. MNXR126008_c, no gene assigned.
- NADH + 2 Fe(2+) + Lipoate (protein bound) + [2Fe-2S] cluster + 2 5'-deoxyadenosine + 2 L-methionine <-> H(+) + Octanoate (protein bound) + 2 S-adenosyl-L-methionine + 4Fe-4S cluster + NAD(+) in the cytosol. MNXR101090_c, no gene assigned.
- diphosphate + AMP + Octanoate (protein bound) <-> H(+) + ATP + octanoate in the cytosol. MNXR102155_c, no gene assigned.
- 4 CoA + 3 CO2 + 2 H2O + 6 NADP(+) + octanoate <-> 8 H(+) + acetyl-CoA + 3 malonyl-CoA + 6 NADPH in the cytosol. MNXR99416_c, no gene assigned.
- NADH + C10:1 fatty acyl-coa, derived from C18:1 + acetyl-CoA + FADH2 <-> CoA + C12:1 fatty acyl-coa, derived from C18:1 + H2O + FAD + NAD(+) in the cytosol. MNXR99276_c, no gene assigned.
- NADH + C12:1 fatty acyl-coa, derived from C18:1 + acetyl-CoA + FADH2 <-> CoA + C14:1 fatty acyl-coa, derived from C18:1 + H2O + FAD + NAD(+) in the cytosol. MNXR99284_c, no gene assigned.
- NADH + C14:1 fatty acyl-coa, derived from C18:1 + acetyl-CoA + FADH2 <-> CoA + C16:1 fatty acyl-coa, derived from C18:1 + H2O + FAD + NAD(+) in the cytosol. MNXR99303_c, no gene assigned.
- NADH + C16:1 fatty acyl-coa, derived from C18:1 + acetyl-CoA + FADH2 <-> CoA + H2O + FAD + Vacccoa + NAD(+) in the cytosol. MNXR99318_c, no gene assigned.
- diphosphate + AMP + Vacccoa <-> CoA + ATP + Vacc in the cytosol. MNXR99170_c, no gene assigned.
- 5 CoA + 5 H2O + 4 FAD + Vacccoa + 5 NAD(+) <-> H(+) + 5 NADH + 5 acetyl-CoA + octanoyl-CoA + 4 FADH2 in the cytosol. MNXR99316_c, no gene assigned.
- 6 NADH + 7 acetyl-CoA + 6 FADH2 <-> 6 CoA + 6 H2O + tetradecanoyl-CoA + 6 FAD + 6 NAD(+) in the cytosol. MNXR99281_c, no gene assigned.
- NADH + acetyl-CoA + dodecanoyl-CoA + FADH2 <-> CoA + H2O + tetradecanoyl-CoA + FAD + NAD(+) in the cytosol. MNXR99282_c, no gene assigned.
- CoA + H2O + tetradecanoyl-CoA + O2 + NAD(+) <-> H(+) + NADH + acetyl-CoA + H2O2 + dodecanoyl-CoA in the cytosol. MNXR99283_c, no gene assigned.
- NADH + C12:2 fatty acyl-coa, derived from C18:2 + acetyl-CoA + FADH2 <-> CoA + C14:2 fatty acyl-coa, derived from C18:2 + H2O + FAD + NAD(+) in the cytosol. MNXR99285_c, no gene assigned.
- NADH + C14:2 fatty acyl-coa, derived from C18:2 + acetyl-CoA + FADH2 <-> CoA + C16:2 fatty acyl-coa, derived from C18:2 + H2O + FAD + NAD(+) in the cytosol. MNXR99304_c, no gene assigned.
- NADH + C14:2 fatty acyl-coa, derived from C18:3 + acetyl-CoA + FADH2 <-> CoA + C16:2 fatty acyl-coa, derived from C18:2 + H2O + FAD + NAD(+) in the cytosol. MNXR99305_c, no gene assigned.
- NADH + C16:2 fatty acyl-coa, derived from C18:2 + acetyl-CoA + FADH2 <-> CoA + H2O + FAD + Lneldccoa + NAD(+) in the cytosol. MNXR99323_c, no gene assigned.
- D-arabinitol + NAD(+) <-> H(+) + NADH + D-xylulose in the cytosol. MNXR95188_c, no gene assigned.
- H(+) + L-xylulose 1-phosphate + ADP <-> ATP + D-xylulose in the cytosol. MNXR100937_c, no gene assigned.
- D-xylose <-> D-xylulose in the cytosol. MNXR105253_c, no gene assigned.
- H(+) + D-xylulose 5-phosphate + ADP <-> ATP + D-xylulose in the cytosol. MNXR105255_c, no gene assigned.
- H(+) + NADH + D-xylulose <-> xylitol + NAD(+) in the cytosol. MNXR105262_c, no gene assigned.
- H(+) + D-xylose + NADPH <-> NADP(+) + xylitol in the cytosol. MNXR105261_c, no gene assigned.
- H(+) + D-xylulose + NADPH <-> NADP(+) + xylitol in the cytosol. MNXR105265_c, no gene assigned.
- H(+) + xylitol 5-phosphate + ADP <-> ATP + xylitol in the cytosol. MNXR107329_c, no gene assigned.
- alpha-D-xylose + H2O2 <-> O2 + xylitol in the cytosol. MNXR110851_c, no gene assigned.
- H(+) + NADH + D-xylose <-> xylitol + NAD(+) in the cytosol. MNXR112900_c, no gene assigned.
- H2O2 + D-xylose <-> O2 + xylitol in the cytosol. MNXR126121_c, no gene assigned.
- H(+) + L-xylose + NADPH <-> NADP(+) + xylitol in the cytosol. MNXR129488_c, no gene assigned.
- H(+) + NADPH + aldehydo-D-xylose <-> NADP(+) + xylitol in the cytosol. MNXR132632_c, no gene assigned.
- H(+) + NADH + aldehydo-D-xylose <-> xylitol + NAD(+) in the cytosol. MNXR132760_c, no gene assigned.
- H(+) + L-xylulose + NADPH <-> NADP(+) + xylitol in the cytosol. MNXR138929_c, no gene assigned.
- H(+) + NADH + L-xylulose <-> xylitol + NAD(+) in the cytosol. MNXR138947_c, no gene assigned.
- H(+) + NADH + (2E)-hexadecenoyl-CoA <-> NAD(+) + hexadecanoyl-CoA in the cytosol. MNXR95316_c, no gene assigned.
- H(+) + FAD + hexadecanoyl-CoA <-> FADH2 + (2E)-hexadecenoyl-CoA in the cytosol. MNXR95301_c, no gene assigned.
- H2O2 + (2E)-hexadecenoyl-CoA <-> O2 + hexadecanoyl-CoA in the cytosol. MNXR95367_c, no gene assigned.
- CoA + 11-cis-retinyl palmitate <-> Retinol cis 11 + hexadecanoyl-CoA in the cytosol. MNXR96891_c, no gene assigned.
- H(+) + Retinol cis 11 + acetate <-> H2O + retinyl acetate in the cytosol. MNXR103994_c, no gene assigned.
- CoA + retinyl acetate <-> all-trans-retinol + acetyl-CoA in the cytosol. MNXR104006_c, no gene assigned.
- all-trans-retinol + NAD(+) <-> H(+) + NADH + all-trans-retinal in the cytosol. MNXR103439_c, no gene assigned.
- 2 H(+) + NADH + all-trans-retinoate <-> H2O + all-trans-retinal + NAD(+) in the cytosol. MNXR103412_c, no gene assigned.
- 2 H(+) + all-trans-retinoate + NADPH <-> H2O + all-trans-retinal + NADP(+) in the cytosol. MNXR103413_c, no gene assigned.
- Retinal cis 9 <-> all-trans-retinal in the cytosol. MNXR103423_c, no gene assigned.
- all-trans-retinol + NADP(+) <-> H(+) + all-trans-retinal + NADPH in the cytosol. MNXR103440_c, no gene assigned.
- H(+) + O2 + all-trans-retinal + NADPH <-> H2O + 4-OH-retinal + NADP(+) in the cytosol. MNXR103570_c, no gene assigned.
- H(+) + Retinal cis 9 + O2 + NADPH <-> H2O + 4-OH-retinal + NADP(+) in the cytosol. MNXR103569_c, no gene assigned.
- H(+) + 2-methylpropanal + NADPH <-> NADP(+) + isobutanol in the cytosol. MNXR95719_c, no gene assigned.
- H(+) + acetate + isobutanol <-> H2O + isobutyl acetate in the cytosol. MNXR95263_c, no gene assigned.
- CoA + isobutyl acetate <-> acetyl-CoA + isobutanol in the cytosol. MNXR102166_c, no gene assigned.
- NADH + C12:2 fatty acyl-coa, derived from C18:3 + acetyl-CoA + FADH2 <-> CoA + C14:2 fatty acyl-coa, derived from C18:3 + H2O + FAD + NAD(+) in the cytosol. MNXR99286_c, no gene assigned.
- CoA + C14:2 fatty acyl-coa, derived from C18:3 + H2O + O2 + NAD(+) <-> H(+) + NADH + C12:2 fatty acyl-coa, derived from C18:3 + acetyl-CoA + H2O2 in the cytosol. MNXR99287_c, no gene assigned.
- NADH + C12:3 fatty acyl-coa, derived from C18:3 + acetyl-CoA + FADH2 <-> CoA + C14:3 fatty acyl-coa, derived from C18:3 + H2O + FAD + NAD(+) in the cytosol. MNXR99288_c, no gene assigned.
- CoA + C14:3 fatty acyl-coa, derived from C18:3 + H2O + O2 + NAD(+) <-> H(+) + NADH + C12:3 fatty acyl-coa, derived from C18:3 + acetyl-CoA + H2O2 in the cytosol. MNXR99289_c, no gene assigned.
- 7 NADH + 8 acetyl-CoA + 7 FADH2 <-> 7 CoA + 7 H2O + 7 FAD + 7 NAD(+) + hexadecanoyl-CoA in the cytosol. MNXR99294_c, no gene assigned.
- H(+) + O2 + NADPH + hexadecanoyl-CoA <-> 2 H2O + NADP(+) + Hexadecenoyl-CoA (n-C16:1CoA) in the cytosol. MNXR97238_c, no gene assigned.
- H(+) + phenylacetaldehyde + NADPH <-> 2-phenylethanol + NADP(+) in the cytosol. MNXR95723_c, no gene assigned.
- H(+) + NADH + phenylacetaldehyde <-> 2-phenylethanol + NAD(+) in the cytosol. MNXR95722_c, no gene assigned.
- CoA + phenethyl acetate <-> acetyl-CoA + 2-phenylethanol in the cytosol. MNXR102167_c, no gene assigned.
- NADH + acetyl-CoA + tetradecanoyl-CoA + FADH2 <-> CoA + H2O + FAD + NAD(+) + hexadecanoyl-CoA in the cytosol. MNXR99295_c, no gene assigned.
- H(+) + NADH + O2 + hexadecanoyl-CoA <-> 2 H2O + NAD(+) + Hexadecenoyl-CoA (n-C16:1CoA) in the cytosol. MNXR97239_c, no gene assigned.
- H(+) + NADH + diacetyl <-> (R)-acetoin + NAD(+) in the cytosol. MNXR95419_c, no gene assigned.
- (R)-acetoin <-> 2 acetaldehyde in the cytosol. MNXR95211_c, no gene assigned.
- H(+) + NADH + acetaldehyde <-> ethanol + NAD(+) in the cytosol. MNXR95725_c, no gene assigned.
- H(+) + NADPH + acetaldehyde <-> ethanol + NADP(+) in the cytosol. MNXR95726_c, no gene assigned.
- H(+) + acetaldehyde + pyrroloquinoline quinol <-> ethanol + pyrroloquinoline quinone in the cytosol. MNXR95731_c, no gene assigned.
- H2O2 + ethanol <-> 2 H2O + acetaldehyde in the cytosol. MNXR96457_c, no gene assigned.
- 2 H(+) + NADH + acetate <-> H2O + acetaldehyde + NAD(+) in the cytosol. MNXR95749_c, no gene assigned.
- 2 H(+) + acetate + NADPH <-> H2O + NADP(+) + acetaldehyde in the cytosol. MNXR95750_c, no gene assigned.
- 2 H(+) + phenylacetate + NADPH <-> H2O + phenylacetaldehyde + NADP(+) in the cytosol. MNXR95742_c, no gene assigned.
- 2 H(+) + NADH + phenylacetate <-> H2O + phenylacetaldehyde + NAD(+) in the cytosol. MNXR95743_c, no gene assigned.
- NH4(+) + H2O2 + phenylacetaldehyde <-> H2O + O2 + phenylethylamine in the cytosol. MNXR102461_c, no gene assigned.
- CO2 + phenylethylamine <-> H(+) + L-phenylalanine in the cytosol. MNXR102650_c, no gene assigned.
- CO2 + H2O + L-phenylalanine <-> H(+) + L-arogenate in the cytosol. MNXR95958_c, no gene assigned.
- NADH + CO2 + L-tyrosine <-> L-arogenate + NAD(+) in the cytosol. MNXR106658_c, no gene assigned.
- CO2 + NADPH + L-tyrosine <-> NADP(+) + L-arogenate in the cytosol. MNXR106659_c, no gene assigned.
- 2 H(+) + (indol-3-yl)acetate + NADPH <-> H2O + NADP(+) + indole-3-acetaldehyde in the cytosol. MNXR95746_c, no gene assigned.
- indole-3-ethanol + NAD(+) <-> H(+) + NADH + indole-3-acetaldehyde in the cytosol. MNXR95724_c, no gene assigned.
- 2 H(+) + NADH + (indol-3-yl)acetate <-> H2O + indole-3-acetaldehyde + NAD(+) in the cytosol. MNXR95744_c, no gene assigned.
- CO2 + indole-3-acetaldehyde <-> H(+) + indole-3-pyruvate in the cytosol. MNXR100837_c, no gene assigned.
- CoA + indole-3-pyruvate + 2 ferredoxin (oxidized) 2[4Fe-4S] <-> H(+) + CO2 + S-2-(indol-3-yl)acetyl-CoA + 2 ferredoxin (reduced) 2[4Fe-4S] in the cytosol. MNXR100853_c, no gene assigned.
- diphosphate + AMP + S-2-(indol-3-yl)acetyl-CoA <-> CoA + ATP + (indol-3-yl)acetate in the cytosol. MNXR102317_c, no gene assigned.
- NH4(+) + (indol-3-yl)acetate <-> H2O + indole-3-acetamide in the cytosol. MNXR95814_c, no gene assigned.
- CO2 + H2O + indole-3-acetamide <-> O2 + L-tryptophan in the cytosol. MNXR106639_c, no gene assigned.
- Tryptophanyl-beta-D-glucuronide + H2O <-> H(+) + D-glucuronate + L-tryptophan in the cytosol. MNXR100157_c, no gene assigned.
- Hs deg10 + D-glucuronate <-> Hs deg9 + H2O in the cytosol. MNXR100156_c, no gene assigned.
- Hs deg8 + H2O <-> Hs deg9 + N-acetyl-D-glucosamine in the cytosol. MNXR100190_c, no gene assigned.
- N-acetyl-D-glucosamine + ATP <-> H(+) + N-acetyl-D-glucosamine 6-phosphate + ADP in the cytosol. MNXR95249_c, no gene assigned.
- (R)-lactate + N-acetyl-D-glucosamine 6-phosphate <-> H2O + N-acetyl-D-muramate 6-phosphate in the cytosol. MNXR95273_c, no gene assigned.
- N-acetyl-D-muramate + Protein N-pros-phosphohistidine <-> Protein histidine + N-acetyl-D-muramate 6-phosphate in the cytosol. MNXR112093_c, no gene assigned.
- sucrose 6(F)-phosphate + Protein histidine <-> sucrose + Protein N-pros-phosphohistidine in the cytosol. MNXR106700_c, no gene assigned.
- myo-inositol + raffinose <-> sucrose + alpha-D-galactosyl-(1->3)-1D-myo-inositol in the cytosol. MNXR95552_c, no gene assigned.
- sucrose <-> 6-O-alpha-D-glucopyranosyl-D-fructofuranose in the cytosol. MNXR100882_c, no gene assigned.
- D-fructose + alpha-D-glucose <-> H2O + 6-O-alpha-D-glucopyranosyl-D-fructofuranose in the cytosol. MNXR130717_c, no gene assigned.
- sucrose + alpha-D-galactose <-> H2O + raffinose in the cytosol. MNXR103419_c, no gene assigned.
- stachyose + H2O <-> alpha-D-galactose + raffinose in the cytosol. MNXR100010_c, no gene assigned.
- Ksi deg40 + H2O <-> Ksi deg41 + alpha-D-galactose in the cytosol. MNXR99939_c, no gene assigned.
- Ksi deg41 + H2O <-> N-acetyl-D-glucosamine + M2mn in the cytosol. MNXR101822_c, no gene assigned.
- 3 N-acetyl-D-glucosamine + M2mn <-> 3 H2O + N2m2nmn in the cytosol. MNXR95627_c, no gene assigned.
- N-acetyl-D-glucosamine + N2m2nmn <-> H2O + N2m2nm in the cytosol. MNXR97920_c, no gene assigned.
- 2 N-acetyl-D-glucosamine <-> N,N'-diacetylchitobiose + H2O in the cytosol. MNXR95628_c, no gene assigned.
- N-acetyl-D-glucosamine + N-acetyl-alpha-D-glucosamine 1-phosphate <-> N,N'-diacetylchitobiose + phosphate in the cytosol. MNXR113339_c, no gene assigned.
- diacetylchitobiose-6'-phosphate + Protein histidine <-> N,N'-diacetylchitobiose + Protein N-pros-phosphohistidine in the cytosol. MNXR114468_c, no gene assigned.
- N,N'-diacetylchitobiose + H2O <-> acetate + N-acetyl-beta-D-glucosaminyl-(1->4)-D-glucosamine in the cytosol. MNXR116848_c, no gene assigned.
- H(+) + 3-methylbutanol + acetate <-> H2O + isoamyl acetate in the cytosol. MNXR95262_c, no gene assigned.
- CoA + isoamyl acetate <-> 3-methylbutanol + acetyl-CoA in the cytosol. MNXR102164_c, no gene assigned.
- 3-methylbutanol + NAD(+) <-> H(+) + NADH + 3-methylbutanal in the cytosol. MNXR138038_c, no gene assigned.
- CO2 + 3-methylbutanal <-> H(+) + 4-methyl-2-oxopentanoate in the cytosol. MNXR137950_c, no gene assigned.
- L-leucine + 2-oxoglutarate <-> 4-methyl-2-oxopentanoate + L-glutamate in the cytosol. MNXR96229_c, no gene assigned.
- L-leucine + H2O + NAD(+) <-> H(+) + NADH + NH4(+) + 4-methyl-2-oxopentanoate in the cytosol. MNXR101096_c, no gene assigned.
- NH4(+) + H2O2 + quinoline-4,6-diol <-> 5-hydroxykynurenamine + O2 in the cytosol. MNXR95086_c, no gene assigned.
- CO2 + 5-hydroxykynurenamine <-> H(+) + 5hxkyn in the cytosol. MNXR95085_c, no gene assigned.
- CO2 + 5-hydroxykynurenamine <-> H(+) + 5-hydroxy-L-kynurenine in the cytosol. MNXR141306_c, no gene assigned.
- H(+) + formate + 5-hydroxy-L-kynurenine <-> H2O + 5-hydroxy-N-formylkynurenine in the cytosol. MNXR143543_c, no gene assigned.
- 5-hydroxy-D-tryptophan + O2 <-> 5-hydroxy-N-formylkynurenine in the cytosol. MNXR134039_c, no gene assigned.
- O2 + 5-hydroxy-L-tryptophan <-> 5-hydroxy-N-formylkynurenine in the cytosol. MNXR139135_c, no gene assigned.
- NH4(+) + inosine <-> H(+) + H2O + adenosine in the cytosol. MNXR95432_c, no gene assigned.
- 3'-AMP + H2O <-> adenosine + phosphate in the cytosol. MNXR94935_c, no gene assigned.
- H(+) + AMP + ADP <-> adenosine + ATP in the cytosol. MNXR95456_c, no gene assigned.
- H(+) + AMP + GDP <-> adenosine + GTP in the cytosol. MNXR95457_c, no gene assigned.
- H(+) + AMP + dGDP <-> adenosine + dGTP in the cytosol. MNXR95458_c, no gene assigned.
- adenine + D-ribose <-> H2O + adenosine in the cytosol. MNXR95459_c, no gene assigned.
- AMP + H2O <-> adenosine + phosphate in the cytosol. MNXR102037_c, no gene assigned.
- adenine + alpha-D-ribose 1-phosphate <-> adenosine + phosphate in the cytosol. MNXR103343_c, no gene assigned.
- Seahcys + H2O <-> adenosine + L-selenohomocysteine in the cytosol. MNXR104302_c, no gene assigned.
- AMP + thymidine <-> adenosine + dTMP in the cytosol. MNXR107058_c, no gene assigned.
- H(+) + 9-riburonosyladenine + 2 H2O2 <-> H2O + adenosine + 2 O2 in the cytosol. MNXR109767_c, no gene assigned.
- adenosine + O2 <-> 5'-dehydroadenosine + H2O2 in the cytosol. MNXR109768_c, no gene assigned.
- H(+) + 9-riburonosyladenine + H2O2 <-> H2O + 5'-dehydroadenosine + O2 in the cytosol. MNXR109769_c, no gene assigned.
- adenosine + phosphate <-> H2O + adenosine 2'-phosphate in the cytosol. MNXR118733_c, no gene assigned.
- H(+) + adenosine 2'-phosphate <-> H2O + 2',3'-cyclic AMP in the cytosol. MNXR117324_c, no gene assigned.
- Adenosine 2 phosphate <-> H(+) + H2O + 2',3'-cyclic AMP in the cytosol. MNXR94719_c, no gene assigned.
- H(+) + 3'-AMP <-> H2O + 2',3'-cyclic AMP in the cytosol. MNXR94722_c, no gene assigned.
- 3-methyl-2-butenal + adenosine + FADH2 <-> H(+) + H2O + FAD + N(6)-(Delta(2)-isopentenyl)adenosine in the cytosol. MNXR121735_c, no gene assigned.
- H2O + N(6)-(dimethylallyl)adenosine 5'-phosphate <-> N(6)-(Delta(2)-isopentenyl)adenosine + phosphate in the cytosol. MNXR111650_c, no gene assigned.
- N(6)-dimethylallyladenine + D-ribose <-> H2O + N(6)-(Delta(2)-isopentenyl)adenosine in the cytosol. MNXR111653_c, no gene assigned.
- abacavir + AMP <-> abacavir monophosphate + adenosine in the cytosol. MNXR125326_c, no gene assigned.
- cyclopropylamine + carbovir monophosphate <-> H(+) + H2O + abacavir monophosphate in the cytosol. MNXR124296_c, no gene assigned.
- diphosphate + 1-tuberculosinyladenosine <-> H(+) + tuberculosinyl diphosphate + adenosine in the cytosol. MNXR128430_c, no gene assigned.
- geranylgeranyl diphosphate <-> tuberculosinyl diphosphate in the cytosol. MNXR113127_c, no gene assigned.
- diphosphate + tuberculosinol <-> tuberculosinyl diphosphate + H2O in the cytosol. MNXR113230_c, no gene assigned.
- diphosphate + (13S)-edaxadiene <-> tuberculosinyl diphosphate + H2O in the cytosol. MNXR113231_c, no gene assigned.
- diphosphate + (13R)-edaxadiene <-> tuberculosinyl diphosphate + H2O in the cytosol. MNXR118494_c, no gene assigned.
- diphosphate + adenosine <-> H2O + ADP in the cytosol. MNXR130363_c, no gene assigned.
- H(+) + adenosine + triphosphate <-> H2O + ATP in the cytosol. MNXR130364_c, no gene assigned.
- adenine + inosine <-> adenosine + hypoxanthine in the cytosol. MNXR131902_c, no gene assigned.
- adenine + D-ribose 1-phosphate <-> adenosine + phosphate in the cytosol. MNXR133777_c, no gene assigned.
- H(+) + H2O + 9-ribosyl-trans-zeatin + FAD <-> adenosine + FADH2 + 3-methyl-4-trans-hydroxy-2-butenal in the cytosol. MNXR140768_c, no gene assigned.
- adenine + FADH2 + 3-methyl-4-trans-hydroxy-2-butenal <-> H(+) + H2O + zeatin + FAD in the cytosol. MNXR121736_c, no gene assigned.
- H(+) + UDP + O-beta-D-xylosylzeatin <-> zeatin + UDP-alpha-D-xylose in the cytosol. MNXR107318_c, no gene assigned.
- H(+) + acetate + L-lupinate <-> zeatin + O-acetyl-L-serine in the cytosol. MNXR107971_c, no gene assigned.
- H(+) + zeatin + NADPH <-> dihydrozeatin + NADP(+) in the cytosol. MNXR109772_c, no gene assigned.
- dihydrozeatin + D-ribose <-> H2O + Dihydrozeatin riboside in the cytosol. MNXR111655_c, no gene assigned.
- H2O + Dihydrozeatin riboside monophosphate <-> Dihydrozeatin riboside + phosphate in the cytosol. MNXR111652_c, no gene assigned.
- H(+) + UDP + Dihydrozeatin-O-glucoside <-> dihydrozeatin + UDP-D-glucose in the cytosol. MNXR143643_c, no gene assigned.
- H(+) + UDP + 7-(alpha-D-glucosyl)dihydrozeatin <-> dihydrozeatin + UDP-D-glucose in the cytosol. MNXR144022_c, no gene assigned.
- H(+) + 9-(alpha-D-glucosyl)dihydrozeatin + UDP <-> dihydrozeatin + UDP-D-glucose in the cytosol. MNXR144023_c, no gene assigned.
- 2-coumarate + UDP-D-glucose <-> H(+) + UDP + trans-beta-D-glucosyl-2-hydroxycinnamate in the cytosol. MNXR141185_c, no gene assigned.
- trans-beta-D-glucosyl-2-hydroxycinnamate <-> cis-beta-D-glucosyl-2-hydroxycinnamate in the cytosol. MNXR109046_c, no gene assigned.
- beta-D-glucose + cis-2-coumarate <-> H2O + cis-beta-D-glucosyl-2-hydroxycinnamate in the cytosol. MNXR126512_c, no gene assigned.
- 2 H(+) + UDP + glucosyl-limonin <-> H2O + limonin + UDP-D-glucose in the cytosol. MNXR141190_c, no gene assigned.
- 2 H(+) + limonoate(2-) <-> 2 H2O + limonin in the cytosol. MNXR108305_c, no gene assigned.
- H(+) + Limonoate A-ring-lactone <-> H2O + limonin in the cytosol. MNXR112007_c, no gene assigned.
- salicyl alcohol + UDP-D-glucose <-> H(+) + UDP + salicin in the cytosol. MNXR141192_c, no gene assigned.
- salicyl alcohol + D-glucose <-> H2O + salicin in the cytosol. MNXR104263_c, no gene assigned.
- salicin + Protein N-pros-phosphohistidine <-> salicin-6-phosphate + Protein histidine in the cytosol. MNXR108864_c, no gene assigned.
- D-glucopyranose 6-phosphate + salicyl alcohol <-> H2O + salicin-6-phosphate in the cytosol. MNXR95104_c, no gene assigned.
- salicyl alcohol + beta-D-glucose 6-phosphate <-> H2O + salicin-6-phosphate in the cytosol. MNXR109345_c, no gene assigned.
- 3-phospho-D-glycerate + Protein N-tele-phosphohistidine <-> Protein histidine + 2,3-bisphospho-D-glycerate in the cytosol. MNXR107035_c, no gene assigned.
- H(+) + ADP + Protein N-pros-phosphohistidine <-> ATP + Protein histidine in the cytosol. MNXR107626_c, no gene assigned.
- H(+) + ADP + Protein N-tele-phosphohistidine <-> ATP + Protein histidine in the cytosol. MNXR107627_c, no gene assigned.
- pyruvate + Protein N-pros-phosphohistidine <-> Protein histidine + phosphoenolpyruvate in the cytosol. MNXR107629_c, no gene assigned.
- D-mannose + Protein N-pros-phosphohistidine <-> Protein histidine + D-mannose 6-phosphate in the cytosol. MNXR107630_c, no gene assigned.
- D-glucosamine 6-phosphate + Protein histidine <-> D-glucosamine + Protein N-pros-phosphohistidine in the cytosol. MNXR107631_c, no gene assigned.
- H(+) + D-glucosamine 6-phosphate + ADP <-> ATP + D-glucosamine in the cytosol. MNXR100613_c, no gene assigned.
- H(+) + D-glucosamine 6-phosphate + IDP <-> ITP + D-glucosamine in the cytosol. MNXR105330_c, no gene assigned.
- H(+) + N-acetyl-alpha-D-galactosamine 1-phosphate + IDP <-> N-acetyl-D-galactosamine + ITP in the cytosol. MNXR95242_c, no gene assigned.
- H2O + N-acetyl-alpha-D-galactosamine 1-phosphate <-> N-acetyl-D-galactosamine + phosphate in the cytosol. MNXR95233_c, no gene assigned.
- H(+) + N-acetyl-alpha-D-galactosamine 1-phosphate + ADP <-> ATP + N-acetyl-D-galactosamine in the cytosol. MNXR95241_c, no gene assigned.
- H2O + Acgbgbside hs <-> N-acetyl-D-galactosamine + Gbside hs in the cytosol. MNXR96192_c, no gene assigned.
- Cs a deg1 + H2O <-> N-acetyl-D-galactosamine + Cs a deg2 in the cytosol. MNXR101819_c, no gene assigned.
- Cs a deg4 + H2O <-> Cs a deg5 + N-acetyl-D-galactosamine in the cytosol. MNXR101828_c, no gene assigned.
- Cs a deg5 + 4 H2O <-> H(+) + D-glucuronate + D-xylose + 2 alpha-D-galactose + sulfate in the cytosol. MNXR101072_c, no gene assigned.
- D-glucuronate + Cs a deg3 <-> H2O + Cs a deg2 in the cytosol. MNXR100158_c, no gene assigned.
- H(+) + N-acetyl-D-galactosamine + sulfate + Cs a deg2 <-> 2 H2O + Cs a in the cytosol. MNXR101846_c, no gene assigned.
- Ser Gly FSLASH Ala X Gly + Cs a <-> H2O + Cspg a in the cytosol. MNXR96921_c, no gene assigned.
- Cs a,b pre3 + 3'-phosphoadenylyl sulfate <-> H(+) + adenosine 3',5'-bisphosphate + Cspg a in the cytosol. MNXR104174_c, no gene assigned.
- H(+) + Dopasf + adenosine 3',5'-bisphosphate <-> dopamine + 3'-phosphoadenylyl sulfate in the cytosol. MNXR97755_c, no gene assigned.
- dopamine + acetaldehyde <-> H2O + (-)-Salsolinol in the cytosol. MNXR103573_c, no gene assigned.
- S-adenosyl-L-methionine + (-)-Salsolinol <-> H(+) + S-adenosyl-L-homocysteine + (R)-1,2-dimethyl-5,6-dihydroxy-tetrahydroisoquinoline in the cytosol. MNXR103663_c, no gene assigned.
- S-adenosyl-L-methionine + 2-hydroxy-17beta-estradiol <-> H(+) + S-adenosyl-L-homocysteine + 2-methoxy-17beta-estradiol in the cytosol. MNXR103664_c, no gene assigned.
- S-adenosyl-L-methionine + beta-carboline <-> H(+) + harman + S-adenosyl-L-homocysteine in the cytosol. MNXR103685_c, no gene assigned.
- S-adenosyl-L-methionine + 5-Hydroxytryptophol <-> H(+) + 5-Methoxytryptophol + S-adenosyl-L-homocysteine in the cytosol. MNXR103698_c, no gene assigned.
- S-adenosyl-L-methionine + (R)-noradrenaline <-> H(+) + S-adenosyl-L-homocysteine + L-Normetanephrine in the cytosol. MNXR104267_c, no gene assigned.
- S-adenosyl-L-methionine + histamine <-> H(+) + S-adenosyl-L-homocysteine + N(tau)-methylhistamine in the cytosol. MNXR104271_c, no gene assigned.
- S-adenosyl-L-methionine + serotonin <-> H(+) + S-adenosyl-L-homocysteine + Nmthsrtn in the cytosol. MNXR104536_c, no gene assigned.
- S-adenosyl-L-methionine + beta-tocopherol <-> H(+) + S-adenosyl-L-homocysteine + (+)-alpha-tocopherol in the cytosol. MNXR104910_c, no gene assigned.
- S-adenosyl-L-methionine + delta-tocopherol <-> H(+) + S-adenosyl-L-homocysteine + beta-tocopherol in the cytosol. MNXR104911_c, no gene assigned.
- S-adenosyl-L-methionine + gamma-tocopherol <-> H(+) + S-adenosyl-L-homocysteine + (+)-alpha-tocopherol in the cytosol. MNXR104912_c, no gene assigned.
- 2 S-adenosyl-L-methionine + uroporphyrinogen III <-> H(+) + 2 S-adenosyl-L-homocysteine + precorrin-2 in the cytosol. MNXR105137_c, no gene assigned.
- S-adenosyl-L-methionine + 6-methoxy-2-octaprenyl-1,4-benzoquinone <-> H(+) + S-adenosyl-L-homocysteine + 3-methyl-6-methoxy-2-octaprenyl-1,4-benzoquinone in the cytosol. MNXR105158_c, no gene assigned.
- S-adenosyl-L-methionine + phosphoethanolamine <-> H(+) + N-methylethanolamine phosphate + S-adenosyl-L-homocysteine in the cytosol. MNXR105345_c, no gene assigned.
- N-methylethanolamine phosphate + S-adenosyl-L-methionine <-> H(+) + S-adenosyl-L-homocysteine + N,N-dimethylethanolamine phosphate in the cytosol. MNXR105385_c, no gene assigned.
- S-adenosyl-L-methionine + N,N-dimethylethanolamine phosphate <-> H(+) + S-adenosyl-L-homocysteine + phosphocholine in the cytosol. MNXR105386_c, no gene assigned.
- NH4(+) + S-inosyl-L-homocysteine zwitterion <-> H(+) + S-adenosyl-L-homocysteine + H2O in the cytosol. MNXR106426_c, no gene assigned.
- S-methyl-L-methionine + S-adenosyl-L-homocysteine <-> S-adenosyl-L-methionine + L-methionine in the cytosol. MNXR106626_c, no gene assigned.
- diphosphate + S-adenosyl-L-methionine + phosphate <-> H2O + ATP + L-methionine in the cytosol. MNXR101407_c, no gene assigned.
- H(+) + acetate + L-methionine <-> methanethiol + O-acetyl-L-homoserine in the cytosol. MNXR95634_c, no gene assigned.
- NH4(+) + 2-oxobutanoate + methanethiol <-> H2O + L-methionine in the cytosol. MNXR101474_c, no gene assigned.
- 2-oxoglutarate + L-methionine <-> 4-methylthio-2-oxobutanoate + L-glutamate in the cytosol. MNXR95923_c, no gene assigned.
- 2 H(+) + 4-methylthio-2-oxobutanoate + formate <-> O2 + acireductone in the cytosol. MNXR95227_c, no gene assigned.
- H2O + 2-hydroxy-5-(methylsulfanyl)-3-oxopent-1-enyl phosphate <-> acireductone + phosphate in the cytosol. MNXR94815_c, no gene assigned.
- 2 H(+) + CO + 3-(methylthio)propanoate + formate <-> O2 + acireductone in the cytosol. MNXR95228_c, no gene assigned.
- 5-(methylthio)-2,3-dioxopentyl phosphate + H2O <-> acireductone + phosphate in the cytosol. MNXR126089_c, no gene assigned.
- 1 2 dihydroxy 3 keto 5 methylthiopentene + O2 <-> 4-methylthio-2-oxobutanoate + formate in the cytosol. MNXR97494_c, no gene assigned.
- NH4(+) + H2O2 + 4-methylthio-2-oxobutanoate <-> H2O + O2 + L-methionine in the cytosol. MNXR101478_c, no gene assigned.
- homocysteine zwitterion + betaine <-> N,N-dimethylglycine + L-methionine in the cytosol. MNXR96250_c, no gene assigned.
- H2O2 + sarcosine + formaldehyde <-> H2O + O2 + N,N-dimethylglycine in the cytosol. MNXR107054_c, no gene assigned.
- S-adenosyl-L-methionine + sarcosine <-> H(+) + S-adenosyl-L-homocysteine + N,N-dimethylglycine in the cytosol. MNXR110928_c, no gene assigned.
- S-adenosyl-L-methionine + L-tryptophan <-> H(+) + S-adenosyl-L-homocysteine + N(alpha)-methyl-L-tryptophan in the cytosol. MNXR106642_c, no gene assigned.
- S-adenosyl-L-methionine + catechol <-> H(+) + S-adenosyl-L-homocysteine + 2-methoxyphenol in the cytosol. MNXR106709_c, no gene assigned.
- S-adenosyl-L-methionine + anthranilate <-> H(+) + S-adenosyl-L-homocysteine + N-methylanthranilate in the cytosol. MNXR106773_c, no gene assigned.
- putrescine + S-adenosyl-L-methionine <-> H(+) + S-adenosyl-L-homocysteine + N-methylputrescine in the cytosol. MNXR106843_c, no gene assigned.
- L-histidine + 3 S-adenosyl-L-methionine <-> 3 H(+) + 3 S-adenosyl-L-homocysteine + hercynine in the cytosol. MNXR106850_c, no gene assigned.
- myo-inositol + S-adenosyl-L-methionine <-> H(+) + S-adenosyl-L-homocysteine + 1D-1-O-methyl-myo-inositol in the cytosol. MNXR106856_c, no gene assigned.
- myo-inositol + S-adenosyl-L-methionine <-> H(+) + S-adenosyl-L-homocysteine + 1D-3-O-methyl-myo-inositol in the cytosol. MNXR106857_c, no gene assigned.
- myo-inositol + S-adenosyl-L-methionine <-> H(+) + S-adenosyl-L-homocysteine + 1D-4-O-methyl-myo-inositol in the cytosol. MNXR106858_c, no gene assigned.
- S-adenosyl-L-methionine + a thiol <-> H(+) + a methyl thioether + S-adenosyl-L-homocysteine in the cytosol. MNXR106874_c, no gene assigned.
- S-adenosyl-L-methionine + phenol <-> H(+) + S-adenosyl-L-homocysteine + anisole in the cytosol. MNXR106878_c, no gene assigned.
- a fatty acid methyl ester + S-adenosyl-L-homocysteine <-> S-adenosyl-L-methionine + a fatty acid in the cytosol. MNXR106942_c, no gene assigned.
- 3 S-adenosyl-L-methionine <-> 3 H(+) + 3 S-methyl-5'-thioadenosine + nicotianamine in the cytosol. MNXR106376_c, no gene assigned.
- putrescine + S-adenosyl 3-(methylthio)propylamine <-> H(+) + spermidine + S-methyl-5'-thioadenosine in the cytosol. MNXR95860_c, no gene assigned.
- spermidine + S-adenosyl 3-(methylthio)propylamine <-> H(+) + S-methyl-5'-thioadenosine + spermine in the cytosol. MNXR96042_c, no gene assigned.
- H(+) + S-methyl-5'-thioadenosine + aminopropylcadaverine <-> S-adenosyl 3-(methylthio)propylamine + cadaverine in the cytosol. MNXR95867_c, no gene assigned.
- H(+) + S-methyl-5'-thioadenosine + norspermidine <-> S-adenosyl 3-(methylthio)propylamine + propane-1,3-diamine in the cytosol. MNXR108064_c, no gene assigned.
- spermidine + S-adenosyl 3-(methylthio)propylamine <-> H(+) + S-methyl-5'-thioadenosine + thermospermine in the cytosol. MNXR112950_c, no gene assigned.
- S-methyl-5'-thioadenosine + H2O <-> S-methyl-5-thio-D-ribose + adenine in the cytosol. MNXR101744_c, no gene assigned.
- S-methyl-5-thio-D-ribose + ATP <-> H(+) + S-methyl-5-thio-alpha-D-ribose 1-phosphate + ADP in the cytosol. MNXR101760_c, no gene assigned.
- S-methyl-5'-thioadenosine + phosphate <-> adenine + S-methyl-5-thio-alpha-D-ribose 1-phosphate in the cytosol. MNXR101745_c, no gene assigned.
- adenine + 5-deoxy-D-ribose <-> H2O + 5'-deoxyadenosine in the cytosol. MNXR95069_c, no gene assigned.
- S-adenosyl-L-methionine + AIR <-> 3 H(+) + CO + 5'-deoxyadenosine + formate + L-methionine + 4-amino-2-methyl-5-(phosphooxymethyl)pyrimidine in the cytosol. MNXR108194_c, no gene assigned.
- CO + H2O + 2 ferredoxin (oxidized) 2[4Fe-4S] <-> 2 H(+) + CO2 + 2 ferredoxin (reduced) 2[4Fe-4S] in the cytosol. MNXR96827_c, no gene assigned.
- H2 + 2 ferredoxin (oxidized) 2[4Fe-4S] <-> 2 H(+) + 2 ferredoxin (reduced) 2[4Fe-4S] in the cytosol. MNXR97880_c, no gene assigned.
- H(+) + CO2 + methanofuran b + 2 ferredoxin (reduced) 2[4Fe-4S] <-> H2O + formylmethanofuran b + 2 ferredoxin (oxidized) 2[4Fe-4S] in the cytosol. MNXR99605_c, no gene assigned.
- CoA + 3-(4-hydroxyphenyl)pyruvate + 2 ferredoxin (oxidized) 2[4Fe-4S] <-> H(+) + CO2 + 4-hydroxyphenylacetyl-CoA + 2 ferredoxin (reduced) 2[4Fe-4S] in the cytosol. MNXR100856_c, no gene assigned.
- CoA + 4-hydroxyphenyl acetate <-> H2O + 4-hydroxyphenylacetyl-CoA in the cytosol. MNXR95052_c, no gene assigned.
- CoA + ATP + 4-hydroxyphenyl acetate <-> H(+) + diphosphate + AMP + 4-hydroxyphenylacetyl-CoA in the cytosol. MNXR102316_c, no gene assigned.
- H(+) + CoA + N-4-hydroxyphenylacetylglutamic acid <-> 4-hydroxyphenylacetyl-CoA + L-glutamate in the cytosol. MNXR109109_c, no gene assigned.
- H(+) + 4-hydroxyphenylacetylglycine + CoA <-> glycine + 4-hydroxyphenylacetyl-CoA in the cytosol. MNXR109110_c, no gene assigned.
- L-proline + glycine <-> H2O + L-prolinylglycine in the cytosol. MNXR95829_c, no gene assigned.
- CoA + Gchola <-> Cholcoa + glycine in the cytosol. MNXR96202_c, no gene assigned.
- Cholcoa + taurine <-> H(+) + CoA + taurocholate in the cytosol. MNXR96203_c, no gene assigned.
- Beta glucan-taurocholic acid complex <-> H(+) + Beta-glucans + taurocholate in the cytosol. MNXR96245_c, no gene assigned.
- Gchola + Beta-glucans <-> Beta glucan-glycocholate complex in the cytosol. MNXR96244_c, no gene assigned.
- Beta-glucans + taurodeoxycholate <-> Beta glucan-taurodeoxycholic acid complex in the cytosol. MNXR96246_c, no gene assigned.
- Guar gum-taurocholic acid complex <-> H(+) + Gums + taurocholate in the cytosol. MNXR100479_c, no gene assigned.
- Gums + deoxycholate <-> Guar gum-deoxyxholic acid complex in the cytosol. MNXR100477_c, no gene assigned.
- Gchola + Gums <-> Guar gum-glycocholate complex in the cytosol. MNXR100478_c, no gene assigned.
- Pectin-taurocholic acid complex <-> 2 H(+) + Pectins + taurocholate in the cytosol. MNXR102466_c, no gene assigned.
- Pectin-deoxycholic acid complex <-> H(+) + Pectins + deoxycholate in the cytosol. MNXR102463_c, no gene assigned.